One subsystem of bin1 (pavan-kumar-s/community_modelling), a genome-scale metabolic model of an organism or community that the file does not name: 27 reactions and 17 genes.

1. phosphate:oxaloacetate carboxy-lyase (adding phosphate;phosphoenolpyruvate-forming), EC 4.1.1.31
   H2O + CO2 + Phosphoenolpyruvate -> Phosphate + H+ + Oxaloacetate  (cytosol)
   Genes: NODE_35_12789_15437

2. acetyl-CoA:oxaloacetate C-acetyltransferase (thioester-hydrolysing), EC 2.3.3.16, 2.3.3.1, 4.1.3.7
   H2O + Acetyl-CoA + Oxaloacetate -> H+ + CoA + Citrate  (cytosol)
   Genes: NODE_3_497188_495908

3. citrate hydroxymutase, EC 4.2.1.3, 4.2.1.4
   Citrate <-> Isocitrate  (cytosol)
   Genes: (NODE_1_668394_671063 or NODE_5_295166_297760) and NODE_5_169580_171742

4. Isocitrate:NADP+ oxidoreductase (decarboxylating), EC 1.1.1.42
   NADP + Isocitrate -> CO2 + 2-Oxoglutarate + NADPH  (cytosol)
   Genes: NODE_22_56327_55089

5. Isocitrate:NADP+ oxidoreductase (decarboxylating), EC 1.1.1.42
   NADP + Isocitrate <-> H+ + NADPH + Oxalosuccinate  (cytosol)
   Genes: NODE_22_56327_55089

6. oxalosuccinate carboxy-lyase (2-oxoglutarate-forming), EC 1.1.1.42
   H+ + Oxalosuccinate -> CO2 + 2-Oxoglutarate  (cytosol)
   Genes: NODE_22_56327_55089

7. Isocitrate:NADP+ oxidoreductase, EC 1.1.1.42
   NADP + D-threo-Isocitric acid <-> H+ + NADPH + Oxalosuccinate  (cytosol)
   Genes: NODE_22_56327_55089

8. Isocitrate:NADP+ oxidoreductase, EC 1.1.1.42
   NADP + D-erythro-Isocitric acid <-> H+ + NADPH + Oxalosuccinate  (cytosol)
   Genes: NODE_22_56327_55089

9. isocitrate hydro-lyase (cis-aconitate-forming), EC 4.2.1.3, 4.2.1.4
   Isocitrate <-> H2O + cis-Aconitate  (cytosol)
   Genes: (NODE_1_668394_671063 or NODE_5_295166_297760) and NODE_5_169580_171742

10. citrate hydro-lyase (cis-aconitate-forming), EC 4.2.1.3, 4.2.1.4
   Citrate <-> H2O + cis-Aconitate  (cytosol)
   Genes: (NODE_1_668394_671063 or NODE_5_295166_297760) and NODE_5_169580_171742

11. isocitrate hydro-lyase (cis-aconitate-forming), EC 4.2.1.3, 4.2.1.4
   D-threo-Isocitric acid <-> H2O + cis-Aconitate  (cytosol)
   Genes: (NODE_1_668394_671063 or NODE_5_295166_297760) and NODE_5_169580_171742

12. isocitrate hydro-lyase (cis-aconitate-forming), EC 4.2.1.3, 4.2.1.4
   D-erythro-Isocitric acid <-> H2O + cis-Aconitate  (cytosol)
   Genes: (NODE_1_668394_671063 or NODE_5_295166_297760) and NODE_5_169580_171742

13. citrate hydroxymutase, EC 4.2.1.3, 4.2.1.4
   Citrate <-> D-threo-Isocitric acid  (cytosol)
   Genes: (NODE_1_668394_671063 or NODE_5_295166_297760) and NODE_5_169580_171742

14. Isocitrate:NADP+ oxidoreductase (decarboxylating), EC 1.1.1.42
   NADP + D-threo-Isocitric acid -> CO2 + 2-Oxoglutarate + NADPH  (cytosol)
   Genes: NODE_22_56327_55089

15. citrate hydroxymutase, EC 4.2.1.3, 4.2.1.4
   Citrate <-> D-erythro-Isocitric acid  (cytosol)
   Genes: (NODE_1_668394_671063 or NODE_5_295166_297760) and NODE_5_169580_171742

16. Isocitrate:NADP+ oxidoreductase (decarboxylating), EC 1.1.1.42
   NADP + D-erythro-Isocitric acid -> CO2 + 2-Oxoglutarate + NADPH  (cytosol)
   Genes: NODE_22_56327_55089

17. (S)-Malate:oxygen oxidoreductase, EC 1.1.5.4, 1.1.3.3
   O2 + L-Malate -> H2O2 + Oxaloacetate  (cytosol)
   Genes: NODE_1_1273626_1271986 or NODE_1_136762_138393

18. (S)-malate hydro-lyase (fumarate-forming), EC 4.2.1.2
   L-Malate <-> H2O + Fumarate  (cytosol)
   Genes: NODE_1_1316940_1315297 or NODE_1_1283413_1285056 or NODE_1_1315149_1313761 or NODE_7_130583_129150

19. fumarate reductase, EC 1.3.5.1
   Fumarate + Menaquinol 8 -> Succinate + Menaquinone 8  (cytosol)
   Genes: (NODE_3_500355_501068 or NODE_3_498573_500336 or NODE_7_152855_151212) and NODE_7_150429_150037

20. fumarate reductase complex (i.e. FRD, involved in anaerobic respiration, repressed in aerobic respiration), EC 1.3.5.1
   Succinate + Ubiquinone-8 -> Fumarate + Ubiquinol-8  (cytosol)
   Genes: NODE_3_500355_501068 or NODE_3_498573_500336 or NODE_7_152861_151215

21. fumarate reductase, EC 1.3.5.1
   Fumarate + 2-Demethylmenaquinol 8 -> Succinate + 2-Demethylmenaquinone 8  (cytosol)
   Genes: (NODE_3_500355_501068 or NODE_3_498573_500336 or NODE_7_152855_151212) and NODE_7_150429_150037

22. Succinic dehydrogenase, EC 1.3.5.1
   Succinate + Ubiquinone-6 -> Fumarate + Ubiquinol-6  (cytosol)
   Genes: NODE_3_500355_501068 or NODE_3_498573_500336 or NODE_7_152861_151215

23. succinate dehydrogenase (menaquinol 7:0 proton), EC 1.3.5.1
   Fumarate [cytosol] + mql7 [extracellular space] <-> Succinate [cytosol] + Menaquinone 7 [extracellular space]
   Genes: (NODE_3_500355_501068 or NODE_3_498573_500336 or NODE_7_152855_151212) and NODE_7_150429_150037

24. succinate dehydrogenase (methylmenaquinol 7: 0proton), EC 1.3.5.1
   Fumarate [cytosol] + methymenaquinol 7 [extracellular space] -> Succinate [cytosol] + methylmenaquinone 7 [extracellular space]
   Genes: (NODE_3_500355_501068 or NODE_3_498573_500336 or NODE_7_152855_151212) and NODE_7_150429_150037

25. Malate dehydrogenase (menaquinone 8 as acceptor), EC 1.1.5.4, 1.1.3.3
   L-Malate + Menaquinone 8 -> Oxaloacetate + Menaquinol 8  (cytosol)
   Genes: NODE_1_1273626_1271986 or NODE_1_136762_138393

26. FAD-dependent malate dehydrogenase, EC 1.1.5.4, 1.1.3.3
   L-Malate + Ubiquinone-8 -> Oxaloacetate + Ubiquinol-8  (cytosol)
   Genes: NODE_1_1273626_1271986 or NODE_1_136762_138393

27. MDH4, EC 1.1.5.4, 1.1.3.3
   L-Malate + Menaquinone6 -> Oxaloacetate + Menaquinol6  (cytosol)
   Genes: NODE_1_1273626_1271986 or NODE_1_136762_138393

Genes: NODE_22_56327_55089, NODE_35_12789_15437, NODE_3_497188_495908, NODE_1_1273626_1271986, NODE_1_136762_138393, NODE_1_1316940_1315297, NODE_1_1283413_1285056, NODE_1_1315149_1313761, NODE_7_130583_129150, NODE_1_668394_671063, NODE_5_295166_297760, NODE_5_169580_171742, NODE_3_500355_501068, NODE_3_498573_500336, NODE_7_152855_151212, NODE_7_150429_150037, NODE_7_152861_151215

Subsystem: partial TCA cycle (obligate autotrophs)